Entner-Doudoroff pathway III (semi-phosphorylative) in an organism or community that the file does not name
Subsystem of 2775506928_genes (wtscott31/megasphaera-mjr8396c-gem), a genome-scale metabolic model of an organism or community that the file does not name. It holds 18 reactions and 11 genes.

1. 2-phospho-D-glycerate hydro-lyase (phosphoenolpyruvate-forming), EC 4.2.1.11
   2-Phospho-D-glycerate <-> H2O + Phosphoenolpyruvate  (cytosol)
   Genes: 2776381439
   KEGG R00658; MetaNetX MNXR97932

2. ATP:pyruvate 2-O-phosphotransferase, EC 2.7.1.40
   H+ + ADP + Phosphoenolpyruvate -> Pyruvate + ATP  (cytosol)
   Genes: 2776382082
   KEGG R00200; MetaNetX MNXR103371

3. 2-dehydro-3-deoxy-D-galactonate-6-phosphate D-glyceraldehyde-3-phosphate-lyase (pyruvate-forming), EC 4.1.2.55, 4.1.2.14
   2-Dehydro-3-deoxy-D-galactonate 6-phosphate <-> Pyruvate + Glyceraldehyde3-phosphate  (cytosol)
   KEGG R01064; MetaNetX MNXR97220

4. 2-dehydro-3-deoxy-D-gluconate-6-phosphate D-glyceraldehyde-3-phosphate-lyase, EC 4.1.2.55, 4.1.2.14
   2-Keto-3-deoxy-6-phosphogluconate <-> Pyruvate + Glyceraldehyde3-phosphate  (cytosol)
   KEGG R05605; MetaNetX MNXR97897

5. D-4-Hydroxy-2-oxoglutarate glyoxylate-lyase, EC 4.1.1.112
   (2R)-2-hydroxy-4-oxopentanedioate <-> Pyruvate + Glyoxalate  (cytosol)
   Genes: 2776381754 or 2776382270 or 2776382307

6. D-glyceraldehyde 3-phosphate:NADP+ oxidoreductase, EC 1.2.1.9
   H2O + NADP + Glyceraldehyde3-phosphate -> 2 H+ + NADPH + 3-Phosphoglycerate  (cytosol)
   Genes: 2776383276
   KEGG R01058; MetaNetX MNXR106811

7. 2-Phospho-D-glycerate 2,3-phosphomutase, EC 5.4.2.12
   2-Phospho-D-glycerate <-> 3-Phosphoglycerate  (cytosol)
   Genes: 2776381347
   KEGG R01518; MetaNetX MNXR102547

8. GTP:pyruvate 2-O-phosphotransferase, EC 2.7.1.40
   H+ + Phosphoenolpyruvate + GDP -> Pyruvate + GTP  (cytosol)
   Genes: 2776382082
   KEGG R00430; MetaNetX MNXR100460

9. CTP:pyruvate 2-O-phosphotransferase, EC 2.7.1.40
   H+ + Phosphoenolpyruvate + CDP -> Pyruvate + CTP  (cytosol)
   Genes: 2776382082
   KEGG R00572; MetaNetX MNXR103373

10. UTP:pyruvate 2-O-phosphotransferase, EC 2.7.1.40
   H+ + UDP + Phosphoenolpyruvate -> Pyruvate + UTP  (cytosol)
   Genes: 2776382082
   KEGG R00659; MetaNetX MNXR103372

11. ITP:pyruvate 2-O-phosphotransferase, EC 2.7.1.40
   H+ + Phosphoenolpyruvate + IDP -> Pyruvate + ITP  (cytosol)
   Genes: 2776382082
   KEGG R00724; MetaNetX MNXR103374

12. dATP:pyruvate 2-O-phosphotransferase, EC 2.7.1.40
   H+ + Phosphoenolpyruvate + dADP -> Pyruvate + dATP  (cytosol)
   Genes: 2776382082
   KEGG R01138; MetaNetX MNXR97145

13. dGTP:pyruvate 2-O-phosphotransferase, EC 2.7.1.40
   H+ + Phosphoenolpyruvate + dGDP -> Pyruvate + dGTP  (cytosol)
   Genes: 2776382082
   KEGG R01858; MetaNetX MNXR95613

14. NTP:pyruvate O2-phosphotransferase, EC 2.7.1.40
   H+ + Phosphoenolpyruvate + NDP -> Pyruvate + NTP  (cytosol)
   Genes: 2776382082
   KEGG R02320; MetaNetX MNXR107441

15. D-gluconate hydro-lyase (2-dehydro-3-deoxy-D-gluconate-forming), EC 4.2.1.140, 4.2.1.39
   GLCN -> H2O + 2-keto-3-deoxygluconate  (cytosol)
   Genes: 2776381224 or 2776381464 or 2776381921
   MetaNetX MNXR107047

16. ATP:2-dehydro-3-deoxy-D-gluconate 6-phosphotransferase, EC 2.7.1.178, 2.7.1.45
   ATP + 2-keto-3-deoxygluconate -> H+ + ADP + 2-Keto-3-deoxy-6-phosphogluconate  (cytosol)
   Genes: 2776381915
   MetaNetX MNXR97216

17. ATP:2-dehydro-3-deoxy-D-gluconate 6-phosphotransferase, EC 2.7.1.178, 2.7.1.45
   ATP + 2-keto-3-deoxygluconate -> H+ + ADP + 2-Dehydro-3-deoxy-D-galactonate 6-phosphate  (cytosol)
   Genes: 2776381915

18. 3-Phospho-D-erythronate hydro-lyase, EC 4.2.1.11
   3-Phospho-D-erythronate <-> H2O + Phosphoenol-4-deoxy-3-tetrulosonate  (cytosol)
   Genes: 2776381439
   KEGG R04206; MetaNetX MNXR108733

Genes: 2776382082, 2776381439, 2776383276, 2776381347, 2776381224, 2776381464, 2776381921, 2776381915, 2776381754, 2776382270, 2776382307